Fructose and mannose metabolism in Ancylobacter novellus DSM 506
Subsystem of KBase model GCF_000092925.1, a genome-scale metabolic model of Ancylobacter novellus DSM 506. It holds 5 reactions and 6 genes.
The model file names no subsystems; reactions are grouped by the subsystem or pathway that their identifiers have in BiGG, VMH, KEGG or MetaCyc, so a group may be only a fragment of its pathway.

1. D-sorbitol-6-phosphate:NAD 2-oxidoreductase, EC 1.1.1.140
   NAD + Sorbitol 6-phosphate <=> NADH + H+ + D-fructose-6-phosphate  (cytosol)
   Genes: SNOV_RS21920
   KEGG R07133

2. D-Fructose 1-phosphate D-glyceraldehyde-3-phosphate-lyase, EC 4.1.2.13
   D-fructose-1-phosphate <=> Glycerone-phosphate + D-Glyceraldehyde  (cytosol)
   Genes: SNOV_RS02165
   KEGG R02568

3. D-Mannose 6-phosphate 1,6-phosphomutase, EC 5.4.2.8
   D-mannose-6-phosphate <=> D-Mannose1-phosphate  (cytosol)
   Genes: SNOV_RS18750
   KEGG R01818

4. GDP:D-mannose-1-phosphate guanylyltransferase, EC 2.7.7.22
   GDP + D-Mannose1-phosphate <=> Phosphate + GDP-mannose  (cytosol)
   Genes: SNOV_RS18755 and SNOV_RS08830
   KEGG R00883

5. GDP-mannose 4,6-hydro-lyase (GDP-4-dehydro-6-deoxy-D-mannose-forming), EC 4.2.1.47
   GDP-mannose => H2O + GDP-4-dehydro-D-rhamnose  (cytosol)
   Genes: SNOV_RS18745
   KEGG R00888

Genes: SNOV_RS18745, SNOV_RS21920, SNOV_RS02165, SNOV_RS18755, SNOV_RS08830, SNOV_RS18750